A KEGG organism pathway
Organism: Bacillus stercoris (Prokaryotes > Bacteria > Bacilli > Bacillus)
The steps and any description are KEGG's general ones. This genome's genes are matched to them by orthology.

Reaction sequence 1:
1) Acetyl-[acyl-carrier protein] + Malonyl-[acyl-carrier protein] => Acetoacetyl-[acp]. Acetyl-[acyl-carrier protein] + Malonyl-[acyl-carrier protein] <=> Acetoacetyl-[acp] + CO2 + Acyl-carrier protein (R04355, EC 2.3.1.179). Catalysed by 3-oxoacyl-[acyl-carrier-protein] synthase II: fabF (QI003_06115).
2) Acetoacetyl-[acp] => (3R)-3-Hydroxybutanoyl-[acyl-carrier protein]. (3R)-3-Hydroxybutanoyl-[acyl-carrier protein] + NADP+ <=> Acetoacetyl-[acp] + NADPH + H+ (R04533, EC 1.1.1.100). Catalysed by 3-oxoacyl-[acyl-carrier protein] reductase: yjdA (QI003_06460), fabG (QI003_08555), efpI (QI003_09035), fabG (QI003_11980), efpI (QI003_12460), ytkK (QI003_17910), QI003_19925, yvaG (QI003_20285).
3) (3R)-3-Hydroxybutanoyl-[acyl-carrier protein] => But-2-enoyl-[acyl-carrier protein]. (3R)-3-Hydroxybutanoyl-[acyl-carrier protein] <=> But-2-enoyl-[acyl-carrier protein] + H2O (R04428, EC 4.2.1.59). Catalysed by 3-hydroxyacyl-[acyl-carrier-protein] dehydratase: fabZ (QI003_21670).
4) But-2-enoyl-[acyl-carrier protein] => Butyryl-[acp]. Butyryl-[acp] + NAD+ <=> But-2-enoyl-[acyl-carrier protein] + NADH + H+ (R04429, EC 1.3.1.9). Catalysed by enoyl-[acyl-carrier protein] reductase I: fabI (QI003_06315). Alternatively: Butyryl-[acp] + NADP+ <=> But-2-enoyl-[acyl-carrier protein] + NADPH + H+ (R04430, EC 1.3.1.10, 1.3.1.104). Catalysed by enoyl-[acyl-carrier protein] reductase I: fabI; enoyl-[acyl-carrier protein] reductase III: fabL (QI003_04650).
5) Butyryl-[acp] + Malonyl-[acyl-carrier protein] => 3-Oxohexanoyl-[acp]. Butyryl-[acp] + Malonyl-[acyl-carrier protein] <=> 3-Oxohexanoyl-[acp] + CO2 + Acyl-carrier protein (R04952, EC 2.3.1.179). Catalysed by 3-oxoacyl-[acyl-carrier-protein] synthase II: fabF.
6) 3-Oxohexanoyl-[acp] => (3R)-3-Hydroxyhexanoyl-[acyl-carrier protein]. (3R)-3-Hydroxyhexanoyl-[acyl-carrier protein] + NADP+ <=> 3-Oxohexanoyl-[acp] + NADPH + H+ (R04953, EC 1.1.1.100). Catalysed by 3-oxoacyl-[acyl-carrier protein] reductase: yjdA, fabG, efpI, ytkK, QI003_19925, yvaG.
7) (3R)-3-Hydroxyhexanoyl-[acyl-carrier protein] => trans-Hex-2-enoyl-[acp]. (3R)-3-Hydroxyhexanoyl-[acyl-carrier protein] <=> trans-Hex-2-enoyl-[acp] + H2O (R04954, EC 4.2.1.59). Catalysed by 3-hydroxyacyl-[acyl-carrier-protein] dehydratase: fabZ.
8) trans-Hex-2-enoyl-[acp] => Hexanoyl-[acp]. Hexanoyl-[acp] + NAD+ <=> trans-Hex-2-enoyl-[acp] + NADH + H+ (R04955, EC 1.3.1.9). Catalysed by enoyl-[acyl-carrier protein] reductase I: fabI. Alternatively: Hexanoyl-[acp] + NADP+ <=> trans-Hex-2-enoyl-[acp] + NADPH + H+ (R04956, EC 1.3.1.10, 1.3.1.104). Catalysed by enoyl-[acyl-carrier protein] reductase I: fabI; enoyl-[acyl-carrier protein] reductase III: fabL.
9) Hexanoyl-[acp] + Malonyl-[acyl-carrier protein] => 3-Oxooctanoyl-[acp]. Hexanoyl-[acp] + Malonyl-[acyl-carrier protein] <=> 3-Oxooctanoyl-[acp] + CO2 + Acyl-carrier protein (R04957, EC 2.3.1.179). Catalysed by 3-oxoacyl-[acyl-carrier-protein] synthase II: fabF.
10) 3-Oxooctanoyl-[acp] => (3R)-3-Hydroxyoctanoyl-[acyl-carrier protein]. (3R)-3-Hydroxyoctanoyl-[acyl-carrier protein] + NADP+ <=> 3-Oxooctanoyl-[acp] + NADPH + H+ (R04536, EC 1.1.1.100). Catalysed by 3-oxoacyl-[acyl-carrier protein] reductase: yjdA, fabG, efpI, ytkK, QI003_19925, yvaG.
11) (3R)-3-Hydroxyoctanoyl-[acyl-carrier protein] => trans-Oct-2-enoyl-[acp]. (3R)-3-Hydroxyoctanoyl-[acyl-carrier protein] <=> trans-Oct-2-enoyl-[acp] + H2O (R04537, EC 4.2.1.59). Catalysed by 3-hydroxyacyl-[acyl-carrier-protein] dehydratase: fabZ.
12) trans-Oct-2-enoyl-[acp] => Octanoyl-[acp]. Octanoyl-[acp] + NAD+ <=> trans-Oct-2-enoyl-[acp] + NADH + H+ (R04958, EC 1.3.1.9). Catalysed by enoyl-[acyl-carrier protein] reductase I: fabI. Alternatively: Octanoyl-[acp] + NADP+ <=> trans-Oct-2-enoyl-[acp] + NADPH + H+ (R04959, EC 1.3.1.10, 1.3.1.104). Catalysed by enoyl-[acyl-carrier protein] reductase I: fabI; enoyl-[acyl-carrier protein] reductase III: fabL.
13) Octanoyl-[acp] + Malonyl-[acyl-carrier protein] => 3-Oxodecanoyl-[acp]. Octanoyl-[acp] + Malonyl-[acyl-carrier protein] <=> 3-Oxodecanoyl-[acp] + CO2 + Acyl-carrier protein (R04960, EC 2.3.1.179). Catalysed by 3-oxoacyl-[acyl-carrier-protein] synthase II: fabF.
14) 3-Oxodecanoyl-[acp] => (3R)-3-Hydroxydecanoyl-[acyl-carrier protein]. (3R)-3-Hydroxydecanoyl-[acyl-carrier protein] + NADP+ <=> 3-Oxodecanoyl-[acp] + NADPH (R04534, EC 1.1.1.100). Catalysed by 3-oxoacyl-[acyl-carrier protein] reductase: yjdA, fabG, efpI, ytkK, QI003_19925, yvaG.
15) (3R)-3-Hydroxydecanoyl-[acyl-carrier protein] => trans-Dec-2-enoyl-[acp]. (3R)-3-Hydroxydecanoyl-[acyl-carrier protein] <=> trans-Dec-2-enoyl-[acp] + H2O (R04535, EC 4.2.1.59). Catalysed by 3-hydroxyacyl-[acyl-carrier-protein] dehydratase: fabZ.
16) trans-Dec-2-enoyl-[acp] => Decanoyl-[acp]. Decanoyl-[acp] + NAD+ <=> trans-Dec-2-enoyl-[acp] + NADH + H+ (R04961, EC 1.3.1.9). Catalysed by enoyl-[acyl-carrier protein] reductase I: fabI. Alternatively: Decanoyl-[acp] + NADP+ <=> trans-Dec-2-enoyl-[acp] + NADPH + H+ (R04962, EC 1.3.1.10, 1.3.1.104). Catalysed by enoyl-[acyl-carrier protein] reductase I: fabI; enoyl-[acyl-carrier protein] reductase III: fabL.
17) Decanoyl-[acp] + Malonyl-[acyl-carrier protein] => 3-Oxododecanoyl-[acp]. Decanoyl-[acp] + Malonyl-[acyl-carrier protein] <=> 3-Oxododecanoyl-[acp] + CO2 + Acyl-carrier protein (R04963, EC 2.3.1.179). Catalysed by 3-oxoacyl-[acyl-carrier-protein] synthase II: fabF.
18) 3-Oxododecanoyl-[acp] => (3R)-3-Hydroxydodecanoyl-[acyl-carrier protein]. (3R)-3-Hydroxydodecanoyl-[acyl-carrier protein] + NADP+ <=> 3-Oxododecanoyl-[acp] + NADPH + H+ (R04964, EC 1.1.1.100). Catalysed by 3-oxoacyl-[acyl-carrier protein] reductase: yjdA, fabG, efpI, ytkK, QI003_19925, yvaG.
19) (3R)-3-Hydroxydodecanoyl-[acyl-carrier protein] => trans-Dodec-2-enoyl-[acp]. (3R)-3-Hydroxydodecanoyl-[acyl-carrier protein] <=> trans-Dodec-2-enoyl-[acp] + H2O (R04965, EC 4.2.1.59). Catalysed by 3-hydroxyacyl-[acyl-carrier-protein] dehydratase: fabZ.
20) trans-Dodec-2-enoyl-[acp] => Dodecanoyl-[acyl-carrier protein]. Dodecanoyl-[acyl-carrier protein] + NAD+ <=> trans-Dodec-2-enoyl-[acp] + NADH + H+ (R04724, EC 1.3.1.9). Catalysed by enoyl-[acyl-carrier protein] reductase I: fabI. Alternatively: Dodecanoyl-[acyl-carrier protein] + NADP+ <=> trans-Dodec-2-enoyl-[acp] + NADPH + H+ (R04725, EC 1.3.1.10, 1.3.1.104). Catalysed by enoyl-[acyl-carrier protein] reductase I: fabI; enoyl-[acyl-carrier protein] reductase III: fabL.
21) Dodecanoyl-[acyl-carrier protein] + Malonyl-[acyl-carrier protein] => 3-Oxotetradecanoyl-[acp]. Dodecanoyl-[acyl-carrier protein] + Malonyl-[acyl-carrier protein] <=> 3-Oxotetradecanoyl-[acp] + CO2 + Acyl-carrier protein (R04726, EC 2.3.1.179). Catalysed by 3-oxoacyl-[acyl-carrier-protein] synthase II: fabF.
22) 3-Oxotetradecanoyl-[acp] => (3R)-3-Hydroxytetradecanoyl-[acyl-carrier protein]. (3R)-3-Hydroxytetradecanoyl-[acyl-carrier protein] + NADP+ <=> 3-Oxotetradecanoyl-[acp] + NADPH + H+ (R04566, EC 1.1.1.100). Catalysed by 3-oxoacyl-[acyl-carrier protein] reductase: yjdA, fabG, efpI, ytkK, QI003_19925, yvaG.
23) (3R)-3-Hydroxytetradecanoyl-[acyl-carrier protein] => trans-Tetradec-2-enoyl-[acp]. (3R)-3-Hydroxytetradecanoyl-[acyl-carrier protein] <=> trans-Tetradec-2-enoyl-[acp] + H2O (R04568, EC 4.2.1.59). Catalysed by 3-hydroxyacyl-[acyl-carrier-protein] dehydratase: fabZ.
24) trans-Tetradec-2-enoyl-[acp] => Tetradecanoyl-[acp]. Tetradecanoyl-[acp] + NAD+ <=> trans-Tetradec-2-enoyl-[acp] + NADH + H+ (R04966, EC 1.3.1.9). Catalysed by enoyl-[acyl-carrier protein] reductase I: fabI. Alternatively: Tetradecanoyl-[acp] + NADP+ <=> trans-Tetradec-2-enoyl-[acp] + NADPH + H+ (R04967, EC 1.3.1.10, 1.3.1.104). Catalysed by enoyl-[acyl-carrier protein] reductase I: fabI; enoyl-[acyl-carrier protein] reductase III: fabL.
25) Tetradecanoyl-[acp] + Malonyl-[acyl-carrier protein] => 3-Oxohexadecanoyl-[acp]. Tetradecanoyl-[acp] + Malonyl-[acyl-carrier protein] <=> 3-Oxohexadecanoyl-[acp] + CO2 + Acyl-carrier protein (R04968, EC 2.3.1.179). Catalysed by 3-oxoacyl-[acyl-carrier-protein] synthase II: fabF.
26) 3-Oxohexadecanoyl-[acp] => (3R)-3-Hydroxypalmitoyl-[acyl-carrier protein]. (3R)-3-Hydroxypalmitoyl-[acyl-carrier protein] + NADP+ <=> 3-Oxohexadecanoyl-[acp] + NADPH + H+ (R04543, EC 1.1.1.100). Catalysed by 3-oxoacyl-[acyl-carrier protein] reductase: yjdA, fabG, efpI, ytkK, QI003_19925, yvaG.
27) (3R)-3-Hydroxypalmitoyl-[acyl-carrier protein] => trans-Hexadec-2-enoyl-[acp]. (3R)-3-Hydroxypalmitoyl-[acyl-carrier protein] <=> trans-Hexadec-2-enoyl-[acp] + H2O (R04544, EC 4.2.1.59). Catalysed by 3-hydroxyacyl-[acyl-carrier-protein] dehydratase: fabZ.
28) trans-Hexadec-2-enoyl-[acp] => Hexadecanoyl-[acp]. Hexadecanoyl-[acp] + NAD+ <=> trans-Hexadec-2-enoyl-[acp] + NADH + H+ (R04969, EC 1.3.1.9). Catalysed by enoyl-[acyl-carrier protein] reductase I: fabI. Alternatively: Hexadecanoyl-[acp] + NADP+ <=> trans-Hexadec-2-enoyl-[acp] + NADPH + H+ (R04970, EC 1.3.1.10, 1.3.1.104). Catalysed by enoyl-[acyl-carrier protein] reductase I: fabI; enoyl-[acyl-carrier protein] reductase III: fabL.

Reaction sequence 2 (genes listed for only part of it):
1) Acetyl-CoA => Malonyl-CoA. ATP + Acetyl-CoA + HCO3- <=> ADP + Orthophosphate + Malonyl-CoA (R00742, EC 6.4.1.2). Catalysed by acetyl-CoA carboxylase, biotin carboxylase subunit: QI003_09870, QI003_13295, accC (QI003_15555); acetyl-CoA carboxylase carboxyl transferase subunit alpha: accA (QI003_17790); acetyl-CoA carboxylase carboxyl transferase subunit beta: accD (QI003_17795); acetyl-CoA carboxylase biotin carboxyl carrier protein: QI003_09865, QI003_13290, accB (QI003_15560).
2) Malonyl-CoA => Malonyl-[acyl-carrier protein]. Malonyl-CoA + Acyl-carrier protein <=> CoA + Malonyl-[acyl-carrier protein] (R01626, EC 2.3.1.39). Catalysed by [acyl-carrier-protein] S-malonyltransferase: fabD (QI003_08550), fabD (QI003_11975).
3) From the substrate of step 1: Acetyl-CoA => Acetyl-[acyl-carrier protein]. Reaction R01624. No gene is listed for this step.
4) Acetyl-[acyl-carrier protein] + Malonyl-[acyl-carrier protein] => Acetoacetyl-[acp]. Reaction R04355 (fabF), as in step 1 of reaction sequence 1.
  Alternative to steps 3-4: Acetyl-CoA + Malonyl-[acyl-carrier protein] => Acetoacetyl-[acp]. Acetyl-CoA + Malonyl-[acyl-carrier protein] <=> Acetoacetyl-[acp] + CoA + CO2 (R10707, EC 2.3.1.180). Catalysed by 3-oxoacyl-[acyl-carrier-protein] synthase III: fabHB (QI003_05540), fabH (QI003_06110).

Reaction sequence 3 (genes listed for only part of it):
1) Palmitoyl-CoA => trans-Hexadec-2-enoyl-CoA. Reaction R01279. No gene is listed for this step.
2) trans-Hexadec-2-enoyl-CoA <=> (S)-3-Hydroxyhexadecanoyl-CoA. (S)-3-Hydroxyhexadecanoyl-CoA <=> trans-Hexadec-2-enoyl-CoA + H2O (R04738, EC 4.2.1.17). Catalysed by enoyl-CoA hydratase: fadB (QI003_17445).
3) (S)-3-Hydroxyhexadecanoyl-CoA <=> 3-Oxopalmitoyl-CoA. (S)-3-Hydroxyhexadecanoyl-CoA + NAD+ <=> 3-Oxopalmitoyl-CoA + NADH + H+ (R04737, EC 1.1.1.35). Catalysed by 3-hydroxyacyl-CoA dehydrogenase: fadN (QI003_19885).
4) 3-Oxopalmitoyl-CoA <=> Tetradecanoyl-CoA + Acetyl-CoA. Tetradecanoyl-CoA + Acetyl-CoA <=> CoA + 3-Oxopalmitoyl-CoA (R03991, EC 2.3.1.16). Catalysed by acetyl-CoA acyltransferase: fadA (QI003_19880).
5) Tetradecanoyl-CoA => trans-Tetradec-2-enoyl-CoA. Reaction R03990. No gene is listed for this step.
6) trans-Tetradec-2-enoyl-CoA <=> (S)-3-Hydroxytetradecanoyl-CoA. (S)-3-Hydroxytetradecanoyl-CoA <=> trans-Tetradec-2-enoyl-CoA + H2O (R04740, EC 4.2.1.17). Catalysed by enoyl-CoA hydratase: fadB.
7) (S)-3-Hydroxytetradecanoyl-CoA <=> 3-Oxotetradecanoyl-CoA. (S)-3-Hydroxytetradecanoyl-CoA + NAD+ <=> 3-Oxotetradecanoyl-CoA + NADH (R04739, EC 1.1.1.35). Catalysed by 3-hydroxyacyl-CoA dehydrogenase: fadN.
8) 3-Oxotetradecanoyl-CoA <=> Lauroyl-CoA + Acetyl-CoA. Lauroyl-CoA + Acetyl-CoA <=> CoA + 3-Oxotetradecanoyl-CoA (R03858, EC 2.3.1.16). Catalysed by acetyl-CoA acyltransferase: fadA.
9) Lauroyl-CoA => 2-trans-Dodecenoyl-CoA. Reaction R03857. No gene is listed for this step.
10) 2-trans-Dodecenoyl-CoA <=> (S)-3-Hydroxydodecanoyl-CoA. (S)-3-Hydroxydodecanoyl-CoA <=> 2-trans-Dodecenoyl-CoA + H2O (R04170, EC 4.2.1.17). Catalysed by enoyl-CoA hydratase: fadB.
11) (S)-3-Hydroxydodecanoyl-CoA <=> 3-Oxododecanoyl-CoA. (S)-3-Hydroxydodecanoyl-CoA + NAD+ <=> 3-Oxododecanoyl-CoA + NADH + H+ (R04741, EC 1.1.1.35). Catalysed by 3-hydroxyacyl-CoA dehydrogenase: fadN.
12) 3-Oxododecanoyl-CoA <=> Decanoyl-CoA + Acetyl-CoA. Decanoyl-CoA + Acetyl-CoA <=> CoA + 3-Oxododecanoyl-CoA (R04742, EC 2.3.1.16). Catalysed by acetyl-CoA acyltransferase: fadA.
13) Decanoyl-CoA => trans-Dec-2-enoyl-CoA. Reaction R04754. No gene is listed for this step.
14) trans-Dec-2-enoyl-CoA <=> (S)-Hydroxydecanoyl-CoA. (S)-Hydroxydecanoyl-CoA <=> trans-Dec-2-enoyl-CoA + H2O (R04744, EC 4.2.1.17). Catalysed by enoyl-CoA hydratase: fadB.
15) (S)-Hydroxydecanoyl-CoA <=> 3-Oxodecanoyl-CoA. (S)-Hydroxydecanoyl-CoA + NAD+ <=> 3-Oxodecanoyl-CoA + NADH + H+ (R04743, EC 1.1.1.35). Catalysed by 3-hydroxyacyl-CoA dehydrogenase: fadN.
16) 3-Oxodecanoyl-CoA <=> Octanoyl-CoA + Acetyl-CoA. Octanoyl-CoA + Acetyl-CoA <=> CoA + 3-Oxodecanoyl-CoA (R03778, EC 2.3.1.16). Catalysed by acetyl-CoA acyltransferase: fadA.
17) Octanoyl-CoA => trans-Oct-2-enoyl-CoA. Reaction R03777. No gene is listed for this step.
18) trans-Oct-2-enoyl-CoA <=> (S)-3-Hydroxyoctanoyl-CoA. (S)-3-Hydroxyoctanoyl-CoA <=> trans-Oct-2-enoyl-CoA + H2O (R04746, EC 4.2.1.17). Catalysed by enoyl-CoA hydratase: fadB.
19) (S)-3-Hydroxyoctanoyl-CoA <=> 3-Oxooctanoyl-CoA. (S)-3-Hydroxyoctanoyl-CoA + NAD+ <=> 3-Oxooctanoyl-CoA + NADH + H+ (R04745, EC 1.1.1.35). Catalysed by 3-hydroxyacyl-CoA dehydrogenase: fadN.
20) 3-Oxooctanoyl-CoA <=> Hexanoyl-CoA + Acetyl-CoA. Hexanoyl-CoA + Acetyl-CoA <=> CoA + 3-Oxooctanoyl-CoA (R04747, EC 2.3.1.16). Catalysed by acetyl-CoA acyltransferase: fadA.
21) Hexanoyl-CoA => trans-Hex-2-enoyl-CoA. Hexanoyl-CoA + FAD <=> trans-Hex-2-enoyl-CoA + FADH2 (R04751, EC 1.3.8.1). Catalysed by butyryl-CoA dehydrogenase: acdA (QI003_22085).
22) trans-Hex-2-enoyl-CoA <=> (S)-Hydroxyhexanoyl-CoA. Reaction R04749. No gene is listed for this step.
23) (S)-Hydroxyhexanoyl-CoA <=> 3-Oxohexanoyl-CoA. (S)-Hydroxyhexanoyl-CoA + NAD+ <=> 3-Oxohexanoyl-CoA + NADH + H+ (R04748, EC 1.1.1.35). Catalysed by 3-hydroxyacyl-CoA dehydrogenase: fadN.
24) 3-Oxohexanoyl-CoA <=> Butanoyl-CoA + Acetyl-CoA. Acetyl-CoA + Butanoyl-CoA <=> CoA + 3-Oxohexanoyl-CoA (R01177, EC 2.3.1.16, 2.3.1.9). Catalysed by acetyl-CoA C-acetyltransferase: yhfS (QI003_05630), mmgA (QI003_15460); acetyl-CoA acyltransferase: fadA.
25) Butanoyl-CoA <=> Crotonoyl-CoA. Butanoyl-CoA + FAD <=> FADH2 + Crotonoyl-CoA (R01175, EC 1.3.8.1). Catalysed by butyryl-CoA dehydrogenase: acdA.
26) Crotonoyl-CoA <=> (S)-3-Hydroxybutanoyl-CoA. (S)-3-Hydroxybutanoyl-CoA <=> Crotonoyl-CoA + H2O (R03026, EC 4.2.1.17). Catalysed by enoyl-CoA hydratase: fadB.
27) (S)-3-Hydroxybutanoyl-CoA <=> Acetoacetyl-CoA. (S)-3-Hydroxybutanoyl-CoA + NAD+ <=> Acetoacetyl-CoA + NADH + H+ (R01975, EC 1.1.1.35). Catalysed by 3-hydroxyacyl-CoA dehydrogenase: fadN.
28) Acetoacetyl-CoA <=> Acetyl-CoA. 2 Acetyl-CoA <=> CoA + Acetoacetyl-CoA (R00238, EC 2.3.1.16, 2.3.1.9). Catalysed by acetyl-CoA C-acetyltransferase: yhfS, mmgA; acetyl-CoA acyltransferase: fadA.

Further reactions:
  Hexadecanoic acid => Palmitoyl-CoA. ATP + Hexadecanoic acid + CoA <=> AMP + Palmitoyl-CoA + Diphosphate (R01280, EC 6.2.1.3). Catalysed by long-chain-fatty-acid---CoA ligase: lcfB (QI003_05590), lcfA (QI003_17455).
  Hexadecanoyl-[acp] => 3-Oxostearoyl-[acp]. Hexadecanoyl-[acp] + Malonyl-[acyl-carrier protein] <=> 3-Oxostearoyl-[acp] + Acyl-carrier protein + CO2 (R07762, EC 2.3.1.179). Catalysed by 3-oxoacyl-[acyl-carrier-protein] synthase II: fabF.
  3-Oxostearoyl-[acp] => (3R)-3-Hydroxyoctadecanoyl-[acyl-carrier protein]. 3-Oxostearoyl-[acp] + NADPH + H+ <=> (3R)-3-Hydroxyoctadecanoyl-[acyl-carrier protein] + NADP+ (R07763, EC 1.1.1.100). Catalysed by 3-oxoacyl-[acyl-carrier protein] reductase: yjdA, fabG, efpI, ytkK, QI003_19925, yvaG.
  (3R)-3-Hydroxyoctadecanoyl-[acyl-carrier protein] => (2E)-Octadecenoyl-[acp]. (3R)-3-Hydroxyoctadecanoyl-[acyl-carrier protein] <=> (2E)-Octadecenoyl-[acp] + H2O (R07764, EC 2.3.1.-, 4.2.1.-). Catalysed by 3-hydroxyacyl-[acyl-carrier-protein] dehydratase: fabZ.
  (2E)-Octadecenoyl-[acp] => Octadecanoyl-[acyl-carrier protein]. (2E)-Octadecenoyl-[acp] + NADH + H+ <=> Octadecanoyl-[acyl-carrier protein] + NAD+ (R07765, EC 1.3.1.9). Catalysed by enoyl-[acyl-carrier protein] reductase I: fabI.

The pathway described above: Fatty acid metabolism - Bacillus stercoris
KEGG pathway bstr01212
Class: Pathway map

Modules complete in this genome:
  beta-Oxidation, acyl-CoA synthesis (M00086)
  Fatty acid biosynthesis, initiation (M00082)
  Fatty acid biosynthesis, elongation (M00083)
